Anaplerotic Reactions in Homo sapiens
Subsystem of RECON1 (escher/escher.github.io), a genome-scale metabolic model of Homo sapiens. It holds 3 reactions and 2 genes.
The model file names no subsystems; reactions are grouped by the subsystem or pathway that their identifiers have in BiGG, VMH, KEGG or MetaCyc, so a group may be only a fragment of its pathway.

1. malic enzyme (NADP), EC 1.1.1.40
   NADP+ + L-Malate → NADPH + Pyruvate + CO2  (cytosol)
   Genes: ME1

2. inorganic diphosphatase, EC 3.6.1.1
   H2O + Diphosphate → 2 Phosphate + h(c)  (cytosol)
   Genes: PPA1

3. inorganic triphosphatase, EC 3.6.1.25
   Inorganic triphosphate + H2O → Diphosphate + h(c) + Phosphate  (cytosol)

Genes: ME1, PPA1